Benzoate degradation - Anabaena sp. YBS01
KEGG pathway ann00362
Organism: Anabaena sp. YBS01 (Prokaryotes > Bacteria > Cyanobacteriota > Anabaena)
Derived from the reference map by orthology, which does not show that the pathway is active here.
Only part of this genome's gene assignments is listed here.
Class: Metabolism > Xenobiotics biodegradation and metabolism

[Reactions]
2-Hydroxymuconate <=> gamma-Oxalocrotonate (R03966, EC 5.3.2.6). Catalysed by 4-oxalocrotonate tautomerase: EH233_19275.
